SRR9205657.asm1 (Gibbons-Lab/2021_microbiome_course_data): Transport of unknown mechanism
Organism: an organism or community that the file does not name
4 reactions and 1 gene.
The model file names no subsystems; reactions are grouped by the subsystem or pathway that their identifiers have in BiGG, VMH, KEGG or MetaCyc, so a group may be only a fragment of its pathway.

1. Release of biotin across the basolatral membrane (BTNTe)
   Biotin [cytosol] <=> Biotin [extracellular space]

2. HAMt
   Hydroxylamine [extracellular space] => Hydroxylamine [cytosol]

3. IBTOLt
   Isobutanol [cytosol] => Isobutanol [extracellular space]

4. Inorganic phosphate exchange, diffusion (PIt)
   Phosphate [cytosol] => Phosphate [extracellular space]
   Genes: k141_56_80